One subsystem of KBase model GCF_000815185.1, a genome-scale metabolic model of Xanthomonas sacchari: 6 reactions and 6 genes.
The model file names no subsystems; reactions are grouped by the subsystem or pathway that their identifiers have in BiGG, VMH, KEGG or MetaCyc, so a group may be only a fragment of its pathway.

1. dTTP:alpha-D-glucose-1-phosphate thymidylyltransferase, EC 2.7.7.24
   Glucose-1-phosphate + TTP <-> PPi + dTDPglucose  (cytosol)
   Genes: SB85_RS09575

2. dTDPglucose 4,6-hydro-lyase, EC 4.2.1.46
   dTDPglucose -> H2O + dTDP-4-oxo-6-deoxy-D-glucose  (cytosol)
   Genes: SB85_RS09580

3. dTDP-4-dehydro-6-deoxy-D-glucose 3,5-epimerase, EC 5.1.3.13
   dTDP-4-oxo-6-deoxy-D-glucose <-> dTDP-4-oxo-L-rhamnose  (cytosol)
   Genes: SB85_RS09570

4. dTDP-6-deoxy-L-mannose:NADP+ 4-oxidoreductase, EC 1.1.1.133
   NADP + dTDP-rhamnose <-> NADPH + H+ + dTDP-4-oxo-L-rhamnose  (cytosol)
   Genes: SB85_RS09565

5. 1D-myo-Inositol 3-phosphate phosphohydrolase, EC 3.1.3.25
   H2O + Inositol 3-phosphate -> Phosphate + L-Inositol  (cytosol)
   Genes: SB85_RS18645

6. ATP:D-glucose 6-phosphotransferase, EC 2.7.1.1, 2.7.1.2
   ATP + D-Glucose <-> ADP + H+ + D-glucose-6-phosphate  (cytosol)
   Genes: SB85_RS18245

Genes: SB85_RS09570, SB85_RS09580, SB85_RS09575, SB85_RS18645, SB85_RS18245, SB85_RS09565

Subsystem: Streptomycin biosynthesis